Biosynthesis of vancomycin group antibiotics in Yersinia pestis CO92
Subsystem of Path2Models BMID000000141394, a genome-scale metabolic model of Yersinia pestis CO92. It holds 1 reaction and 1 gene.
The model assigns no subsystems; reactions are grouped by the KEGG pathway of their KEGG reaction, so a group may be only a fragment of its pathway. Arrows are two-way because the pipeline did not curate directions.

- H2O + dTDP-4-dehydro-6-deoxy-alpha-D-glucose <=> dTDP-alpha-D-glucose in the intracellular. dTDPglucose 4,6-hydro-lyase (EC 4.2.1.46), encoded by rffG.